tRNA charging in Saccharomyces cerevisiae S288C
Subsystem of Saccharomyces cerevisiae S288c (NBISweden/workshop_omics_integration), a genome-scale metabolic model of Saccharomyces cerevisiae S288C. It holds 35 reactions and 37 genes.

1. Alanyl-tRNA synthetase (ALATRS), EC 6.1.1.7
   L-Alanine + ATP + TRNA(Ala) => L-Alanyl-tRNA(Ala) + AMP + Diphosphate  (cytosol)
   Genes: ALA1 [YOR335C]

2. Arginyl-tRNA synthetase (ARGTRS), EC 6.1.1.19
   L-Arginine + ATP + TRNA(Arg) => AMP + L-Arginyl-tRNA(Arg) + Diphosphate  (cytosol)
   Genes: YDR341C

3. Arginyl tRNA synthetase  mitochondrial (ARGTRSm), EC 6.1.1.19
   L-Arginine + ATP + TRNA(Arg) => AMP + L-Arginyl-tRNA(Arg) + Diphosphate  (mitochondria)
   Genes: MSR1 [YHR091C]

4. Asparaginyl-tRNA synthetase (ASNTRS), EC 6.1.1.22
   L-Asparagine + ATP + TRNA(Asn) => AMP + L-Asparaginyl-tRNA(Asn) + Diphosphate  (cytosol)
   Genes: DED81 [YHR019C]

5. Asparaginyl tRNA synthetase  miotchondrial (ASNTRSm), EC 6.1.1.22
   L-Asparagine + ATP + TRNA(Asn) => AMP + L-Asparaginyl-tRNA(Asn) + Diphosphate  (mitochondria)
   Genes: SLM5 [YCR024C]

6. Aspartyl-tRNA synthetase (ASPTRS), EC 6.1.1.12, 6.1.1.23
   L-Aspartate + ATP + TRNA(Asp) => AMP + L-Aspartyl-tRNA(Asp) + Diphosphate  (cytosol)
   Genes: DPS1 [YLL018C]

7. Aspartyl tRNA synthetase  mitochondrial (ASPTRSm), EC 6.1.1.12, 6.1.1.23
   L-Aspartate + ATP + TRNA(Asp) => AMP + L-Aspartyl-tRNA(Asp) + Diphosphate  (mitochondria)
   Genes: MSD1 [YPL104W]

8. Cysteinyl-tRNA synthetase (CYSTRS), EC 6.1.1.15, 6.1.1.16
   ATP + L-Cysteine + TRNA(Cys) => AMP + L-Cysteinyl-tRNA(Cys) + Diphosphate  (cytosol)
   Genes: CRS1 [YNL247W]

9. Glutaminyl-tRNA synthetase (GLNTRS), EC 6.1.1.18
   ATP + L-Glutamine + TRNA(Gln) => AMP + L-Glutaminyl-tRNA(Gln) + Diphosphate  (cytosol)
   Genes: GLN4 [YOR168W]

10. Glutamyl-tRNA synthetase (GLUTRS), EC 6.1.1, 6.1.1.17, 6.1.1.24
   ATP + L-Glutamate + TRNA (Glu) => AMP + L-Glutamyl-tRNA(Glu) + Diphosphate  (cytosol)
   Genes: GUS1 [YGL245W]

11. Glutamyl tRNA synthetase  mitochondrial (GLUTRSm), EC 6.1.1, 6.1.1.17, 6.1.1.24
   ATP + L-Glutamate + TRNA (Glu) => AMP + L-Glutamyl-tRNA(Glu) + Diphosphate  (mitochondria)
   Genes: MSE1 [YOL033W]

12. Glycyl-tRNA synthetase (GLYTRS), EC 6.1.1.14
   ATP + Glycine + TRNA(Gly) => AMP + Glycyl-tRNA(Gly) + Diphosphate  (cytosol)
   Genes: GRS1 [YBR121C] or GRS2 [YPR081C]

13. Histidyl-tRNA synthetase (HISTRS), EC 6.1.1.21
   ATP + L-Histidine + TRNA(His) => AMP + L-Histidyl-tRNA(His) + Diphosphate  (cytosol)
   Genes: HTS1 [YPR033C]

14. Histidyl tRNA synthetase  mitochondrial (HISTRSm), EC 6.1.1.21
   ATP + L-Histidine + TRNA(His) => AMP + L-Histidyl-tRNA(His) + Diphosphate  (mitochondria)
   Genes: HTS1 [YPR033C]

15. Isoleucyl-tRNA synthetase (ILETRS), EC 6.1.1.5
   ATP + L-Isoleucine + TRNA(Ile) => AMP + L-Isoleucyl-tRNA(Ile) + Diphosphate  (cytosol)
   Genes: ILS1 [YBL076C]

16. Isoleucyl tRNA synthetase  mitochondrial (ILETRSm), EC 6.1.1.5
   ATP + L-Isoleucine + TRNA(Ile) => AMP + L-Isoleucyl-tRNA(Ile) + Diphosphate  (mitochondria)
   Genes: ISM1 [YPL040C]

17. Leucyl-tRNA synthetase (LEUTRS), EC 6.1.1.4
   ATP + L-Leucine + TRNA(Leu) => AMP + L-Leucyl-tRNA(Leu) + Diphosphate  (cytosol)
   Genes: CDC60 [YPL160W]

18. Leucyl tRNA synthetase  mitochondrial (LEUTRSm), EC 6.1.1.4
   ATP + L-Leucine + TRNA(Leu) => AMP + L-Leucyl-tRNA(Leu) + Diphosphate  (mitochondria)
   Genes: NAM2 [YLR382C]

19. Lysyl-tRNA synthetase (LYSTRS), EC 6.1.1.6
   ATP + L-Lysine + TRNA(Lys) => AMP + L-Lysine-tRNA (Lys) + Diphosphate  (cytosol)
   Genes: KRS1 [YDR037W]

20. Lysyl tRNA synthetase  mitochondrial (LYSTRSm), EC 6.1.1.6
   ATP + L-Lysine + TRNA(Lys) => AMP + L-Lysine-tRNA (Lys) + Diphosphate  (mitochondria)
   Genes: MSK1 [YNL073W]

21. Methionyl-tRNA synthetase (METTRS), EC 6.1.1.10
   ATP + L-Methionine + TRNA(Met) => AMP + L-Methionyl-tRNA (Met) + Diphosphate  (cytosol)
   Genes: MES1 [YGR264C]

22. Methionyl tRNA synthetase  mitochondrial (METTRSm), EC 6.1.1.10
   ATP + L-Methionine + TRNA(Met) => AMP + L-Methionyl-tRNA (Met) + Diphosphate  (mitochondria)
   Genes: MSM1 [YGR171C]

23. Methionyl tRNA formyltransferase  mitochondrial (FMETTRSm), EC 2.1.2.9
   10-Formyltetrahydrofolate + L-Methionyl-tRNA (Met) => N-Formylmethionyl-tRNA + H+ + 5,6,7,8-Tetrahydrofolate  (mitochondria)
   Genes: FMT1 [YBL013W]

24. Phenylalanyl-tRNA synthetase (PHETRS), EC 6.1.1.20
   ATP + L-Phenylalanine + TRNA(Phe) => AMP + L-Phenylalanyl-tRNA(Phe) + Diphosphate  (cytosol)
   Genes: FRS2 [YFL022C] and FRS1 [YLR060W]

25. Phenylalanyl tRNA synthetase  mitochondrial (PHETRSm), EC 6.1.1.20
   ATP + L-Phenylalanine + TRNA(Phe) => AMP + L-Phenylalanyl-tRNA(Phe) + Diphosphate  (mitochondria)
   Genes: MSF1 [YPR047W]

26. Prolyl-tRNA synthetase (PROTRS), EC 6.1.1.15
   ATP + L-Proline + TRNA(Pro) => AMP + Diphosphate + L-Prolyl-tRNA(Pro)  (cytosol)
   Genes: AIM10 [YER087W] or YHR020W

27. Seryl-tRNA synthetase (SERTRS), EC 6.1.1.11
   ATP + L-Serine + TRNA(Ser) => AMP + Diphosphate + L-Seryl-tRNA(Ser)  (cytosol)
   Genes: DIA4 [YHR011W] or SES1 [YDR023W]

28. Threonyl-tRNA synthetase (THRTRS), EC 6.1.1.3
   ATP + L-Threonine + TRNA(Thr) => AMP + Diphosphate + L-Threonyl-tRNA(Thr)  (cytosol)
   Genes: THS1 [YIL078W]

29. Threonyl tRNA synthetase  mitochondrial (THRTRSm), EC 6.1.1.3
   ATP + L-Threonine + TRNA(Thr) => AMP + Diphosphate + L-Threonyl-tRNA(Thr)  (mitochondria)
   Genes: MST1 [YKL194C]

30. Tryptophanyl-tRNA synthetase (TRPTRS), EC 6.1.1.2
   ATP + TRNA(Trp) + L-Tryptophan => AMP + Diphosphate + L-Tryptophanyl-tRNA(Trp)  (cytosol)
   Genes: WRS1 [YOL097C]

31. Tryptophanyl tRNA synthetase  mitochondrial (TRPTRSm), EC 6.1.1.2
   ATP + TRNA(Trp) + L-Tryptophan => AMP + Diphosphate + L-Tryptophanyl-tRNA(Trp)  (mitochondria)
   Genes: MSW1 [YDR268W]

32. Tyrosyl-tRNA synthetase (TYRTRS), EC 6.1.1.1
   ATP + TRNA(Tyr) + L-Tyrosine => AMP + Diphosphate + L-Tyrosyl-tRNA(Tyr)  (cytosol)
   Genes: TYS1 [YGR185C]

33. Tyrosyl tRNA synthetase  mitochondrial (TYRTRSm), EC 6.1.1.1
   ATP + TRNA(Tyr) + L-Tyrosine => AMP + Diphosphate + L-Tyrosyl-tRNA(Tyr)  (mitochondria)
   Genes: MSY1 [YPL097W]

34. Valyl-tRNA synthetase (VALTRS), EC 6.1.1.9
   ATP + TRNA(Val) + L-Valine => AMP + Diphosphate + L-Valyl-tRNA(Val)  (cytosol)
   Genes: VAS1 [YGR094W]

35. Valyl tRNA synthetase  mitochondrial (VALTRSm), EC 6.1.1.9
   ATP + TRNA(Val) + L-Valine => AMP + Diphosphate + L-Valyl-tRNA(Val)  (mitochondria)
   Genes: VAS1 [YGR094W]

Genes: ALA1, YDR341C, MSR1, DED81, SLM5, DPS1, MSD1, CRS1, FMT1, GLN4, GUS1, MSE1, GRS1, GRS2, HTS1, ILS1, ISM1, CDC60, NAM2, KRS1, MSK1, MES1, MSM1, FRS2, FRS1, MSF1, AIM10, YHR020W, DIA4, SES1, THS1, MST1, WRS1, MSW1, TYS1, MSY1, VAS1